One subsystem of filtered-Reactions.tbl (DriesClose/Validation-PaRMMoSaHN), a genome-scale metabolic model of an organism or community that the file does not name: 4 reactions and 2 genes.

reaction | equation | compartment | EC | gene rule | PMID
N-Acetyl-D-glucosamine-6-phosphate amidohydrolase | H2O + N-Acetyl-D-glucosamine 6-phosphate -> Acetate + D-Glucosamine phosphate | cytosol | 3.5.1.25, 3.5.1.80 | BCPNCO_01080 | -
N-Acetyl-D-galactosamine 6-phosphate amidohydrolase | H2O + N-Acetyl-D-galactosamine 6-phosphate <-> Acetate + D-Galactosamine 6-phosphate | cytosol | 3.5.1.25, 3.5.1.80 | BCPNCO_01080 | -
D-glucosamine-6-phosphate aminohydrolase (ketol isomerizing) | H2O + D-Glucosamine phosphate -> NH3 + D-fructose-6-phosphate | cytosol | 3.5.99.6, 5.3.1.10 | BCPNCO_01075 | -
D-glucosamine-6-phosphate aminohydrolase (ketol isomerizing) | H2O + D-Glucosamine phosphate -> NH3 + 6-O-phosphonato-beta-D-fructofuranose | cytosol | 3.5.99.6, 5.3.1.10 | BCPNCO_01075 | -

Genes: BCPNCO_01075, BCPNCO_01080

Subsystem: N-acetylglucosamine degradation I